One subsystem of ecModel_batch (SysBioChalmers/EnzymeConstrained_humanModels), a genome-scale metabolic model of Homo sapiens: 3590 reactions and 330 genes (part 6 of 15).

1224. 3-Dehydrochenodeoxycholic acid ABC bile acid transporter
   ATP [cytosol] + H2O [cytosol] + 3-Dehydrochenodeoxychollyc acid; 7oxo-3alpha-hydroxy-5beta-cholan-24-oic acid [cytosol] -> ADP [cytosol] + H+ [cytosol] + Pi [cytosol] + 3-Dehydrochenodeoxychollyc acid; 7oxo-3alpha-hydroxy-5beta-cholan-24-oic acid [extracellular]
   Genes: ABCC4

1225. 3-Dehydrocholic acid  transport via bicarbonate countertransport (reversible)
   HCO3- [extracellular] + 3-Dehydrocholic acid; 3oxo-7alpha,12alpha-Dihydroxy-5beta-cholan-24-oic acid [cytosol] -> HCO3- [cytosol] + 3-Dehydrocholic acid; 3oxo-7alpha,12alpha-Dihydroxy-5beta-cholan-24-oic acid [extracellular]
   Genes: SLC51A

1226. 3-Dehydrocholic acid  transport via bicarbonate countertransport
   HCO3- [cytosol] + 3-Dehydrocholic acid; 3oxo-7alpha,12alpha-Dihydroxy-5beta-cholan-24-oic acid [extracellular] -> HCO3- [extracellular] + 3-Dehydrocholic acid; 3oxo-7alpha,12alpha-Dihydroxy-5beta-cholan-24-oic acid [cytosol]
   Genes: SLC51A

1227. 3-Dehydrocholic acid  ABC bile acid transporter
   ATP [cytosol] + H2O [cytosol] + 3-Dehydrocholic acid; 3oxo-7alpha,12alpha-Dihydroxy-5beta-cholan-24-oic acid [cytosol] -> ADP [cytosol] + H+ [cytosol] + Pi [cytosol] + 3-Dehydrocholic acid; 3oxo-7alpha,12alpha-Dihydroxy-5beta-cholan-24-oic acid [extracellular]
   Genes: ABCC4

1228. 7-Dehydrochenodeoxycholic acid transport via bicarbonate countertransport (reversible)
   HCO3- [extracellular] + 7-Dehydrochenodeoxycholic acid; 7oxo-3alpha-hydroxy-5beta-cholan-24-oic acid [cytosol] -> HCO3- [cytosol] + 7-Dehydrochenodeoxycholic acid; 7oxo-3alpha-hydroxy-5beta-cholan-24-oic acid [extracellular]
   Genes: SLC51A

1229. 7-Dehydrochenodeoxycholic acid transport via bicarbonate countertransport
   HCO3- [cytosol] + 7-Dehydrochenodeoxycholic acid; 7oxo-3alpha-hydroxy-5beta-cholan-24-oic acid [extracellular] -> HCO3- [extracellular] + 7-Dehydrochenodeoxycholic acid; 7oxo-3alpha-hydroxy-5beta-cholan-24-oic acid [cytosol]
   Genes: SLC51A

1230. 7-Dehydrochenodeoxycholic acid ABC bile acid transporter
   ATP [cytosol] + H2O [cytosol] + 7-Dehydrochenodeoxycholic acid; 7oxo-3alpha-hydroxy-5beta-cholan-24-oic acid [cytosol] -> ADP [cytosol] + H+ [cytosol] + Pi [cytosol] + 7-Dehydrochenodeoxycholic acid; 7oxo-3alpha-hydroxy-5beta-cholan-24-oic acid [extracellular]
   Genes: ABCC4

1231. 7-Dehydrocholic acid transport via bicarbonate countertransport (reversible)
   HCO3- [extracellular] + 7-Dehydrocholic acid; 7-Oxodeoxycholic acid; 7oxo-3alpha,12alpha-Dihydroxy-5beta-cholan-24-oic acid [cytosol] -> HCO3- [cytosol] + 7-Dehydrocholic acid; 7-Oxodeoxycholic acid; 7oxo-3alpha,12alpha-Dihydroxy-5beta-cholan-24-oic acid [extracellular]
   Genes: SLC51A

1232. 7-Dehydrocholic acid transport via bicarbonate countertransport
   HCO3- [cytosol] + 7-Dehydrocholic acid; 7-Oxodeoxycholic acid; 7oxo-3alpha,12alpha-Dihydroxy-5beta-cholan-24-oic acid [extracellular] -> HCO3- [extracellular] + 7-Dehydrocholic acid; 7-Oxodeoxycholic acid; 7oxo-3alpha,12alpha-Dihydroxy-5beta-cholan-24-oic acid [cytosol]
   Genes: SLC51A

1233. 7-Dehydrocholic acid ABC bile acid transporter
   ATP [cytosol] + H2O [cytosol] + 7-Dehydrocholic acid; 7-Oxodeoxycholic acid; 7oxo-3alpha,12alpha-Dihydroxy-5beta-cholan-24-oic acid [cytosol] -> ADP [cytosol] + H+ [cytosol] + Pi [cytosol] + 7-Dehydrocholic acid; 7-Oxodeoxycholic acid; 7oxo-3alpha,12alpha-Dihydroxy-5beta-cholan-24-oic acid [extracellular]
   Genes: ABCC4

1234. Cholic acid 3-sulfate transport via bicarbonate countertransport (reversible)
   HCO3- [extracellular] + Cholic acid 3-sulfate [cytosol] -> HCO3- [cytosol] + Cholic acid 3-sulfate [extracellular]
   Genes: SLCO1B3

1235. Cholic acid 3-sulfate transport via bicarbonate countertransport
   HCO3- [cytosol] + Cholic acid 3-sulfate [extracellular] -> HCO3- [extracellular] + Cholic acid 3-sulfate [cytosol]
   Genes: SLCO1B3

1236. Cholic acid 3-sulfate ABC bile acid transporter
   ATP [cytosol] + H2O [cytosol] + Cholic acid 3-sulfate [cytosol] -> ADP [cytosol] + H+ [cytosol] + Pi [cytosol] + Cholic acid 3-sulfate [extracellular]
   Genes: ABCG2 or ABCC4

1237. Coprostanol transport via bicarbonate countertransport (reversible)
   HCO3- [extracellular] + Coprostanol [cytosol] -> HCO3- [cytosol] + Coprostanol [extracellular]
   Genes: SLC51A

1238. Coprostanol transport via bicarbonate countertransport
   HCO3- [cytosol] + Coprostanol [extracellular] -> HCO3- [extracellular] + Coprostanol [cytosol]
   Genes: SLC51A

1239. Coprostanol ABC bile acid transporter
   ATP [cytosol] + H2O [cytosol] + Coprostanol [cytosol] -> ADP [cytosol] + H+ [cytosol] + Pi [cytosol] + Coprostanol [extracellular]
   Genes: ABCC4

1240. Deoxycholic acid 3-sulfate transport via bicarbonate countertransport (reversible)
   HCO3- [extracellular] + Deoxycholic acid 3-sulfate [cytosol] -> HCO3- [cytosol] + Deoxycholic acid 3-sulfate [extracellular]
   Genes: SLCO1B3

1241. Deoxycholic acid 3-sulfate transport via bicarbonate countertransport
   HCO3- [cytosol] + Deoxycholic acid 3-sulfate [extracellular] -> HCO3- [extracellular] + Deoxycholic acid 3-sulfate [cytosol]
   Genes: SLCO1B3

1242. Deoxycholic acid 3-sulfate ABC bile acid transporter
   ATP [cytosol] + H2O [cytosol] + Deoxycholic acid 3-sulfate [cytosol] -> ADP [cytosol] + H+ [cytosol] + Pi [cytosol] + Deoxycholic acid 3-sulfate [extracellular]
   Genes: ABCG2 or ABCC4

1243. Glycocholic acid 3-sulfate transport via bicarbonate countertransport (reversible)
   HCO3- [extracellular] + Glycocholic acid 3-sulfate [cytosol] -> HCO3- [cytosol] + Glycocholic acid 3-sulfate [extracellular]
   Genes: SLCO1B3

1244. Glycocholic acid 3-sulfate transport via bicarbonate countertransport
   HCO3- [cytosol] + Glycocholic acid 3-sulfate [extracellular] -> HCO3- [extracellular] + Glycocholic acid 3-sulfate [cytosol]
   Genes: SLCO1B3

1245. Glycocholic acid 3-sulfate ABC bile acid transporter
   ATP [cytosol] + H2O [cytosol] + Glycocholic acid 3-sulfate [cytosol] -> ADP [cytosol] + H+ [cytosol] + Pi [cytosol] + Glycocholic acid 3-sulfate [extracellular]
   Genes: ABCG2 or ABCC4

1246. Glycochenodeoxycholic acid 3-sulfate via bicarbonate countertransport (reversible)
   HCO3- [extracellular] + Glycochenodeoxycholic acid 3-sulfate [cytosol] -> HCO3- [cytosol] + Glycochenodeoxycholic acid 3-sulfate [extracellular]
   Genes: SLCO1B3

1247. Glycochenodeoxycholic acid 3-sulfate via bicarbonate countertransport
   HCO3- [cytosol] + Glycochenodeoxycholic acid 3-sulfate [extracellular] -> HCO3- [extracellular] + Glycochenodeoxycholic acid 3-sulfate [cytosol]
   Genes: SLCO1B3

1248. Glycochenodeoxycholic acid 3-sulfate ABC bile acid transporter
   ATP [cytosol] + H2O [cytosol] + Glycochenodeoxycholic acid 3-sulfate [cytosol] -> ADP [cytosol] + H+ [cytosol] + Pi [cytosol] + Glycochenodeoxycholic acid 3-sulfate [extracellular]
   Genes: ABCG2 or ABCC4

1249. Glycodeoxycholic acid 3-sulfate via bicarbonate countertransport (reversible)
   HCO3- [extracellular] + Glycodeoxycholic acid 3-sulfate [cytosol] -> HCO3- [cytosol] + Glycodeoxycholic acid 3-sulfate [extracellular]
   Genes: SLCO1B3

1250. Glycodeoxycholic acid 3-sulfate via bicarbonate countertransport
   HCO3- [cytosol] + Glycodeoxycholic acid 3-sulfate [extracellular] -> HCO3- [extracellular] + Glycodeoxycholic acid 3-sulfate [cytosol]
   Genes: SLCO1B3

1251. Glycodeoxycholic acid 3-sulfate ABC bile acid transporter
   ATP [cytosol] + H2O [cytosol] + Glycodeoxycholic acid 3-sulfate [cytosol] -> ADP [cytosol] + H+ [cytosol] + Pi [cytosol] + Glycodeoxycholic acid 3-sulfate [extracellular]
   Genes: ABCG2 or ABCC4

1252. Glycoursodeoxycholic acid 3-sulfate via bicarbonate countertransport (reversible)
   HCO3- [extracellular] + Glycoursodeoxycholic acid 3-sulfate [cytosol] -> HCO3- [cytosol] + Glycoursodeoxycholic acid 3-sulfate [extracellular]
   Genes: SLCO1B3

1253. Glycoursodeoxycholic acid 3-sulfate via bicarbonate countertransport
   HCO3- [cytosol] + Glycoursodeoxycholic acid 3-sulfate [extracellular] -> HCO3- [extracellular] + Glycoursodeoxycholic acid 3-sulfate [cytosol]
   Genes: SLCO1B3

1254. Glycoursodeoxycholic acid 3-sulfate ABC bile acid transporter
   ATP [cytosol] + H2O [cytosol] + Glycoursodeoxycholic acid 3-sulfate [cytosol] -> ADP [cytosol] + H+ [cytosol] + Pi [cytosol] + Glycoursodeoxycholic acid 3-sulfate [extracellular]
   Genes: ABCG2 or ABCC4

1255. hyocholic acid transport via bicarbonate countertransport (reversible)
   HCO3- [extracellular] + Hyocholic acid; gamma-Muricholate [cytosol] -> HCO3- [cytosol] + Hyocholic acid; gamma-Muricholate [extracellular]
   Genes: SLC51A

1256. hyocholic acid transport via bicarbonate countertransport
   HCO3- [cytosol] + Hyocholic acid; gamma-Muricholate [extracellular] -> HCO3- [extracellular] + Hyocholic acid; gamma-Muricholate [cytosol]
   Genes: SLC51A

1257. Isochenodeoxycholic acid transport via bicarbonate countertransport (reversible)
   HCO3- [extracellular] + Isochenodeoxycholic acid; 3beta,7alpha-Dihydroxy-5beta-cholanic acid [cytosol] -> HCO3- [cytosol] + Isochenodeoxycholic acid; 3beta,7alpha-Dihydroxy-5beta-cholanic acid [extracellular]
   Genes: SLC51A

1258. Isochenodeoxycholic acid transport via bicarbonate countertransport
   HCO3- [cytosol] + Isochenodeoxycholic acid; 3beta,7alpha-Dihydroxy-5beta-cholanic acid [extracellular] -> HCO3- [extracellular] + Isochenodeoxycholic acid; 3beta,7alpha-Dihydroxy-5beta-cholanic acid [cytosol]
   Genes: SLC51A

1259. Isochenodeoxycholic acid ABC bile acid transporter
   ATP [cytosol] + H2O [cytosol] + Isochenodeoxycholic acid; 3beta,7alpha-Dihydroxy-5beta-cholanic acid [cytosol] -> ADP [cytosol] + H+ [cytosol] + Pi [cytosol] + Isochenodeoxycholic acid; 3beta,7alpha-Dihydroxy-5beta-cholanic acid [extracellular]
   Genes: ABCC4

1260. Isocholic acid transport via bicarbonate countertransport (reversible)
   HCO3- [extracellular] + Isochenodeoxycholic acid; 3beta,7alpha,12alpha-Trihydroxy-5beta-cholanic acid [cytosol] -> HCO3- [cytosol] + Isochenodeoxycholic acid; 3beta,7alpha,12alpha-Trihydroxy-5beta-cholanic acid [extracellular]
   Genes: SLC51A

1261. Isocholic acid transport via bicarbonate countertransport
   HCO3- [cytosol] + Isochenodeoxycholic acid; 3beta,7alpha,12alpha-Trihydroxy-5beta-cholanic acid [extracellular] -> HCO3- [extracellular] + Isochenodeoxycholic acid; 3beta,7alpha,12alpha-Trihydroxy-5beta-cholanic acid [cytosol]
   Genes: SLC51A

1262. Isocholic acid ABC bile acid transporter
   ATP [cytosol] + H2O [cytosol] + Isochenodeoxycholic acid; 3beta,7alpha,12alpha-Trihydroxy-5beta-cholanic acid [cytosol] -> ADP [cytosol] + H+ [cytosol] + Pi [cytosol] + Isochenodeoxycholic acid; 3beta,7alpha,12alpha-Trihydroxy-5beta-cholanic acid [extracellular]
   Genes: ABCC4

1263. Lithocholic acid 3-sulfate transport via bicarbonate countertransport (reversible)
   HCO3- [extracellular] + Lithocholic acid 3-sulfate [cytosol] -> HCO3- [cytosol] + Lithocholic acid 3-sulfate [extracellular]
   Genes: SLCO1B3

1264. Lithocholic acid 3-sulfate transport via bicarbonate countertransport
   HCO3- [cytosol] + Lithocholic acid 3-sulfate [extracellular] -> HCO3- [extracellular] + Lithocholic acid 3-sulfate [cytosol]
   Genes: SLCO1B3

1265. Lithocholic acid 3-sulfate ABC bile acid transporter
   ATP [cytosol] + H2O [cytosol] + Lithocholic acid 3-sulfate [cytosol] -> ADP [cytosol] + H+ [cytosol] + Pi [cytosol] + Lithocholic acid 3-sulfate [extracellular]
   Genes: ABCG2 or ABCC4

1266. Taurocholic acid 3-sulfate transport via bicarbonate countertransport (reversible)
   HCO3- [extracellular] + Taurocholic acid 3-sulfate [cytosol] -> HCO3- [cytosol] + Taurocholic acid 3-sulfate [extracellular]
   Genes: SLCO1B3

1267. HMR_1914
   HCO3- [cytosol] + sulfate [extracellular] -> HCO3- [extracellular] + sulfate [cytosol]
   Genes: SLC26A2 or SLC26A11

1268. Taurochenodeoxycholic acid 3-sulfate transport via bicarbonate countertransport (reversible)
   HCO3- [extracellular] + Taurochenodeoxycholic acid 3-sulfate [cytosol] -> HCO3- [cytosol] + Taurochenodeoxycholic acid 3-sulfate [extracellular]
   Genes: SLCO1B3

1269. HMR_4946
   2 HCO3- [cytosol] + sulfate [extracellular] -> 2 HCO3- [extracellular] + sulfate [cytosol]
   Genes: SLC26A2 or SLC26A11

1270. Taurodeoxycholic acid 3-sulfate transport via bicarbonate countertransport (reversible)
   HCO3- [extracellular] + Taurodeoxycholic acid 3-sulfate [cytosol] -> HCO3- [cytosol] + Taurodeoxycholic acid 3-sulfate [extracellular]
   Genes: SLCO1B3

1271. HMR_5432
   HCO3- [cytosol] + Na+ [cytosol] -> HCO3- [extracellular] + Na+ [extracellular]
   Genes: SLC4A7

1272. Tauroursodeoxycholic acid 3-sulfate transport via bicarbonate countertransport (reversible)
   HCO3- [extracellular] + Tauroursodeoxycholic acid 3-sulfate [cytosol] -> HCO3- [cytosol] + Tauroursodeoxycholic acid 3-sulfate [extracellular]
   Genes: SLCO1B3

1273. HMR_6096
   HCO3- [cytosol] + thyroxine [extracellular] -> HCO3- [extracellular] + thyroxine [cytosol]
   Genes: SLCO4A1

1274. Ursocholic acid transport via bicarbonate countertransport (reversible)
   HCO3- [extracellular] + Ursocholic acid; 3alpha,7beta,12alpha-Trihydroxy-5beta-cholan-24-oic acid; 3alpha,7beta,12alpha-Trihydroxy-5beta-cholanic acid; 7beta-Hydroxyisocholic acid; 7-Epicholic acid [cytosol] -> HCO3- [cytosol] + Ursocholic acid; 3alpha,7beta,12alpha-Trihydroxy-5beta-cholan-24-oic acid; 3alpha,7beta,12alpha-Trihydroxy-5beta-cholanic acid; 7beta-Hydroxyisocholic acid; 7-Epicholic acid [extracellular]
   Genes: SLC51A

1275. HMR_6098
   HCO3- [cytosol] + triiodothyronine [extracellular] -> HCO3- [extracellular] + triiodothyronine [cytosol]
   Genes: SLCO4A1

1276. Ursodeoxycholic acid 3-sulfate transport via bicarbonate countertransport (reversible)
   HCO3- [extracellular] + Ursodeoxycholic acid 3-sulfate [cytosol] -> HCO3- [cytosol] + Ursodeoxycholic acid 3-sulfate [extracellular]
   Genes: SLCO1B3

1277. HMR_6101
   HCO3- [cytosol] + prostaglandin E2 [extracellular] -> HCO3- [extracellular] + prostaglandin E2 [cytosol]
   Genes: SLCO4A1 or SLCO3A1

1278. Ursodeoxycholic acid transport via bicarbonate countertransport (reversible)
   HCO3- [extracellular] + ursodeoxycholate [cytosol] -> HCO3- [cytosol] + ursodeoxycholate [extracellular]
   Genes: SLC51A

1279. HMR_6111
   glutathionyl-leukotriene C4 [cytosol] + HCO3- [cytosol] + thyroxine [extracellular] -> glutathionyl-leukotriene C4 [extracellular] + HCO3- [extracellular] + thyroxine [cytosol]
   Genes: SLCO1A2 and SLCO1B3

1280. HMR_6055
   thyroxine [cytosol] -> thyroxine [extracellular]
   Genes: SLCO4A1 or SLCO3A1

1281. (reversible)
   thyroxine [extracellular] -> thyroxine [cytosol]
   Genes: SLCO4A1 or SLCO3A1

1282. HMR_6116
   HCO3- [cytosol] + S-glutathionyl-ethacrynic acid [cytosol] + triiodothyronine [extracellular] -> HCO3- [extracellular] + S-glutathionyl-ethacrynic acid [extracellular] + triiodothyronine [cytosol]
   Genes: SLCO1A2 and SLCO1B3

1283. HMR_6131
   estrone 3-sulfate [extracellular] + HCO3- [cytosol] + S-glutathionyl-2-4-dinitrobenzene [cytosol] -> estrone 3-sulfate [cytosol] + HCO3- [extracellular] + S-glutathionyl-2-4-dinitrobenzene [extracellular]
   Genes: SLCO1B1

1284. HMR_6532
   2 chloride [extracellular] + HCO3- [cytosol] -> 2 chloride [cytosol] + HCO3- [extracellular]
   Genes: SLC26A6

1285. HMR_6534
   chloride [extracellular] + 2 HCO3- [cytosol] -> chloride [cytosol] + 2 HCO3- [extracellular]
   Genes: SLC26A2

1286. HMR_7651
   estradiol-17beta 3-glucuronide [extracellular] + HCO3- [cytosol] -> estradiol-17beta 3-glucuronide [cytosol] + HCO3- [extracellular]
   Genes: SLCO4A1

1287. HMR_7650
   ATP [cytosol] + estradiol-17beta 3-glucuronide [cytosol] + H2O [cytosol] -> ADP [cytosol] + estradiol-17beta 3-glucuronide [extracellular] + Pi [cytosol]
   Genes: ABCC4

1288. HMR_7649
   estradiol-17beta 3-glucuronide [cytosol] -> estradiol-17beta 3-glucuronide [endoplasmic reticulum]
   Genes: SLCO4A1

1289. (reversible)
   estradiol-17beta 3-glucuronide [endoplasmic reticulum] -> estradiol-17beta 3-glucuronide [cytosol]
   Genes: SLCO4A1

1290. 17-Beta-D-Glucuronide Transport (ATP-Dependent)
   ATP [cytosol] + estradiol-17beta 3-glucuronide [cytosol] + H2O [cytosol] -> ADP [cytosol] + estradiol-17beta 3-glucuronide [extracellular] + H+ [cytosol] + Pi [cytosol]
   Genes: ABCC4

1291. HMR_7902
   2 HCO3- [cytosol] + oxalate [extracellular] -> 2 HCO3- [extracellular] + oxalate [cytosol]
   Genes: SLC26A2

1292. HMR_6531
   2 chloride [extracellular] + oxalate [cytosol] -> 2 chloride [cytosol] + oxalate [extracellular]
   Genes: SLC26A6

1293. HMR_8736
   oxalate [cytosol] + 2 sulfate [extracellular] -> oxalate [extracellular] + 2 sulfate [cytosol]
   Genes: SLC26A6

1294. HMR_6530
   chloride [extracellular] + 2 sulfate [cytosol] -> chloride [cytosol] + 2 sulfate [extracellular]
   Genes: SLC26A6

1295. HMR_9590
   2 H+ [extracellular] + sulfate [extracellular] -> 2 H+ [cytosol] + sulfate [cytosol]
   Genes: SLC26A2

1296. Transport of Quinolinic Acid
   sulfate [cytosol] + quinolinate [extracellular] -> quinolinate [cytosol] + sulfate [extracellular]
   Genes: SLC22A6

1297. Transport of Quinolinic Acid (reversible)
   quinolinate [cytosol] + sulfate [extracellular] -> sulfate [cytosol] + quinolinate [extracellular]
   Genes: SLC22A6

1298. (reversible)
   succinate [mitochondria] + sulfate [cytosol] -> succinate [cytosol] + sulfate [mitochondria]
   Genes: SLC25A10

1299. HMR_4863
   succinate [cytosol] + sulfate [mitochondria] -> succinate [mitochondria] + sulfate [cytosol]
   Genes: SLC25A10

1300. HMR_4854
   fumarate [cytosol] + succinate [mitochondria] -> fumarate [mitochondria] + succinate [cytosol]
   Genes: SLC25A10

1301. HMR_3971
   fumarate [mitochondria] + Pi [cytosol] -> fumarate [cytosol] + Pi [mitochondria]
   Genes: SLC25A10

1302. HMR_4855
   fumarate [cytosol] + malate [mitochondria] -> fumarate [mitochondria] + malate [cytosol]
   Genes: SLC25A11

1303. (reversible)
   fumarate [mitochondria] + succinate [cytosol] -> fumarate [cytosol] + succinate [mitochondria]
   Genes: SLC25A10

1304. HMR_6521
   fumarate [cytosol] + thiosulfate [mitochondria] -> fumarate [mitochondria] + thiosulfate [cytosol]
   Genes: SLC25A10

1305. (reversible)
   fumarate [mitochondria] + malate [cytosol] -> fumarate [cytosol] + malate [mitochondria]
   Genes: SLC25A11

1306. HMR_8741
   fumarate [cytosol] + sulfite [mitochondria] -> fumarate [mitochondria] + sulfite [cytosol]
   Genes: SLC25A10

1307. (reversible)
   fumarate [mitochondria] + thiosulfate [cytosol] -> fumarate [cytosol] + thiosulfate [mitochondria]
   Genes: SLC25A10

1308. HMR_8742
   fumarate [cytosol] + sulfate [mitochondria] -> fumarate [mitochondria] + sulfate [cytosol]
   Genes: SLC25A10

1309. (reversible)
   fumarate [mitochondria] + sulfite [cytosol] -> fumarate [cytosol] + sulfite [mitochondria]
   Genes: SLC25A10

1310. (reversible)
   fumarate [cytosol] + Pi [mitochondria] -> fumarate [mitochondria] + Pi [cytosol]
   Genes: SLC25A10

1311. (reversible)
   fumarate [mitochondria] + sulfate [cytosol] -> fumarate [cytosol] + sulfate [mitochondria]
   Genes: SLC25A10

1312. HMR_4867
   malate [cytosol] + sulfate [mitochondria] -> malate [mitochondria] + sulfate [cytosol]
   Genes: SLC25A10

1313. HMR_4865
   malate [mitochondria] + Pi [cytosol] -> malate [cytosol] + Pi [mitochondria]
   Genes: SLC25A10

1314. HMR_4868
   malate [cytosol] + sulfite [mitochondria] -> malate [mitochondria] + sulfite [cytosol]
   Genes: SLC25A10

1315. HMR_6291
   H+ [cytosol] + isocitrate [cytosol] + malate [mitochondria] -> H+ [mitochondria] + isocitrate [mitochondria] + malate [cytosol]
   Genes: SLC25A1

1316. HMR_6297
   isocitrate [mitochondria] + PEP [cytosol] -> isocitrate [cytosol] + PEP [mitochondria]
   Genes: SLC25A1

1317. HMR_6292
   H+ [cytosol] + isocitrate [cytosol] + oxalate [mitochondria] -> H+ [mitochondria] + isocitrate [mitochondria] + oxalate [cytosol]
   Genes: SLC25A1

1318. Mitochondrial Carrier (Mc) Tcdb:2.A.29.7.2
   isocitrate [mitochondria] + malate [cytosol] -> isocitrate [cytosol] + malate [mitochondria]
   Genes: SLC25A1

1319. HMR_6986
   isocitrate [cytosol] -> isocitrate [peroxisome]

1320. (reversible)
   isocitrate [peroxisome] -> isocitrate [cytosol]

1321. (reversible)
   citrate [mitochondria] + isocitrate [cytosol] -> citrate [cytosol] + isocitrate [mitochondria]
   Genes: SLC25A1

1322. HMR_6287
   citrate [cytosol] + H+ [cytosol] + succinate [mitochondria] -> citrate [mitochondria] + H+ [mitochondria] + succinate [cytosol]
   Genes: SLC25A1

1323. HMR_4971
   citrate [mitochondria] + PEP [cytosol] -> citrate [cytosol] + PEP [mitochondria]
   Genes: SLC25A1

1324. HMR_6288
   citrate [cytosol] + H+ [cytosol] + oxalate [mitochondria] -> citrate [mitochondria] + H+ [mitochondria] + oxalate [cytosol]
   Genes: SLC25A1

1325. Mitochondrial Carrier (Mc) Tcdb:2.A.29.7.2
   citrate [mitochondria] + oxalate [cytosol] -> citrate [cytosol] + oxalate [mitochondria]
   Genes: SLC25A1

1326. Citrate Transport, Mitochondrial, EC 4.2.1.56
   citrate [cytosol] + malate [mitochondria] -> citrate [mitochondria] + malate [cytosol]
   Genes: SLC25A1

1327. Citrate Transport, Mitochondrial (reversible), EC 4.2.1.56
   citrate [mitochondria] + malate [cytosol] -> citrate [cytosol] + malate [mitochondria]
   Genes: SLC25A1

1328. Mitochondrial Carrier (Mc) Tcdb:2.A.29.7.2
   citrate [cytosol] + succinate [mitochondria] -> citrate [mitochondria] + succinate [cytosol]
   Genes: SLC25A1

1329. Mitochondrial Carrier (Mc) Tcdb:2.A.29.7.2 (reversible)
   citrate [mitochondria] + succinate [cytosol] -> citrate [cytosol] + succinate [mitochondria]
   Genes: SLC25A1

1330. (reversible)
   citrate [cytosol] + PEP [mitochondria] -> citrate [mitochondria] + PEP [cytosol]
   Genes: SLC25A1

1331. (reversible)
   cis-aconitate [mitochondria] + citrate [cytosol] -> cis-aconitate [cytosol] + citrate [mitochondria]
   Genes: SLC25A1

1332. HMR_6294
   cis-aconitate [cytosol] + H+ [cytosol] + succinate [mitochondria] -> cis-aconitate [mitochondria] + H+ [mitochondria] + succinate [cytosol]
   Genes: SLC25A1

1333. Mitochondrial Carrier (Mc) Tcdb:2.A.29.7.2
   cis-aconitate [mitochondria] + succinate [cytosol] -> cis-aconitate [cytosol] + succinate [mitochondria]
   Genes: SLC25A1

1334. HMR_6295
   cis-aconitate [cytosol] + H+ [cytosol] + malate [mitochondria] -> cis-aconitate [mitochondria] + H+ [mitochondria] + malate [cytosol]
   Genes: SLC25A1

1335. Mitochondrial Carrier (Mc) Tcdb:2.A.29.7.2
   cis-aconitate [mitochondria] + malate [cytosol] -> cis-aconitate [cytosol] + malate [mitochondria]
   Genes: SLC25A1

1336. HMR_6296
   cis-aconitate [cytosol] + H+ [cytosol] + oxalate [mitochondria] -> cis-aconitate [mitochondria] + H+ [mitochondria] + oxalate [cytosol]
   Genes: SLC25A1

1337. Mitochondrial Carrier (Mc) Tcdb:2.A.29.7.2
   cis-aconitate [mitochondria] + oxalate [cytosol] -> cis-aconitate [cytosol] + oxalate [mitochondria]
   Genes: SLC25A1

1338. (reversible)
   cis-aconitate [cytosol] + PEP [mitochondria] -> cis-aconitate [mitochondria] + PEP [cytosol]
   Genes: SLC25A1

1339. (reversible)
   cis-aconitate [mitochondria] + isocitrate [cytosol] -> cis-aconitate [cytosol] + isocitrate [mitochondria]
   Genes: SLC25A1

1340. Mitochondrial Carrier (Mc) Tcdb:2.A.29.7.2 (reversible)
   AKG [mitochondria] + cis-aconitate [cytosol] -> AKG [cytosol] + cis-aconitate [mitochondria]
   Genes: SLC25A1

1341. Mitochondrial Carrier (Mc) Tcdb:2.A.29.7.2 (reversible)
   cis-aconitate [cytosol] + succinate [mitochondria] -> cis-aconitate [mitochondria] + succinate [cytosol]
   Genes: SLC25A1

1342. HMR_4864
   succinate [cytosol] + sulfite [mitochondria] -> succinate [mitochondria] + sulfite [cytosol]
   Genes: SLC25A10

1343. HMR_4862
   Pi [cytosol] + succinate [mitochondria] -> Pi [mitochondria] + succinate [cytosol]
   Genes: SLC25A10

1344. Mitochondrial Carrier (Mc) Tcdb:2.A.29.7.2
   isocitrate [mitochondria] + succinate [cytosol] -> isocitrate [cytosol] + succinate [mitochondria]
   Genes: SLC25A1

1345. (reversible)
   isocitrate [cytosol] + PEP [mitochondria] -> isocitrate [mitochondria] + PEP [cytosol]
   Genes: SLC25A1

1346. Mitochondrial Carrier (Mc) Tcdb:2.A.29.7.2
   isocitrate [mitochondria] + oxalate [cytosol] -> isocitrate [cytosol] + oxalate [mitochondria]
   Genes: SLC25A1

1347. Mitochondrial Carrier (Mc) Tcdb:2.A.29.7.2 (reversible)
   isocitrate [cytosol] + malate [mitochondria] -> isocitrate [mitochondria] + malate [cytosol]
   Genes: SLC25A1

1348. HMR_6522
   malate [cytosol] + thiosulfate [mitochondria] -> malate [mitochondria] + thiosulfate [cytosol]
   Genes: SLC25A10

1349. (reversible)
   malate [mitochondria] + sulfate [cytosol] -> malate [cytosol] + sulfate [mitochondria]
   Genes: SLC25A10

1350. (reversible)
   malate [cytosol] + Pi [mitochondria] -> malate [mitochondria] + Pi [cytosol]
   Genes: SLC25A10

1351. (reversible)
   malate [mitochondria] + sulfite [cytosol] -> malate [cytosol] + sulfite [mitochondria]
   Genes: SLC25A10

1352. HMR_4872
   malonate [cytosol] + sulfite [mitochondria] -> malonate [mitochondria] + sulfite [cytosol]
   Genes: SLC25A10

1353. HMR_4870
   malonate [mitochondria] + Pi [cytosol] -> malonate [cytosol] + Pi [mitochondria]
   Genes: SLC25A10

1354. HMR_4871
   malonate [cytosol] + sulfate [mitochondria] -> malonate [mitochondria] + sulfate [cytosol]
   Genes: SLC25A10

1355. (reversible)
   malonate [mitochondria] + sulfate [cytosol] -> malonate [cytosol] + sulfate [mitochondria]
   Genes: SLC25A10

1356. (reversible)
   malonate [cytosol] + Pi [mitochondria] -> malonate [mitochondria] + Pi [cytosol]
   Genes: SLC25A10

1357. (reversible)
   malonate [mitochondria] + sulfite [cytosol] -> malonate [cytosol] + sulfite [mitochondria]
   Genes: SLC25A10

1358. (reversible)
   succinate [mitochondria] + sulfite [cytosol] -> succinate [cytosol] + sulfite [mitochondria]
   Genes: SLC25A10

1359. (reversible)
   Pi [mitochondria] + succinate [cytosol] -> Pi [cytosol] + succinate [mitochondria]
   Genes: SLC25A10

1360. Mitochondrial Carrier (Mc) Tcdb:2.A.29.7.2 (reversible)
   isocitrate [cytosol] + succinate [mitochondria] -> isocitrate [mitochondria] + succinate [cytosol]
   Genes: SLC25A1

1361. (No1)
   2 ferricytochrome C [mitochondria] + H2O [cytosol] + sulfite [cytosol] + 9.8853e-06 prot_P51687 [extracellular] -> 2 ferrocytochrome C [mitochondria] + 2 H+ [cytosol] + sulfate [cytosol]
   Genes: SUOX

1362. (reversible)
   malate [mitochondria] + thiosulfate [cytosol] -> malate [cytosol] + thiosulfate [mitochondria]
   Genes: SLC25A10

1363. Mitochondrial Carrier (Mc) Tcdb:2.A.29.7.2 (reversible)
   cis-aconitate [cytosol] + malate [mitochondria] -> cis-aconitate [mitochondria] + malate [cytosol]
   Genes: SLC25A1

1364. Mitochondrial Carrier (Mc) Tcdb:2.A.29.7.2 (reversible)
   isocitrate [cytosol] + oxalate [mitochondria] -> isocitrate [mitochondria] + oxalate [cytosol]
   Genes: SLC25A1

1365. (reversible)
   oxalate [cytosol] + Pi [mitochondria] -> oxalate [mitochondria] + Pi [cytosol]
   Genes: SLC25A10

1366. HMR_6331
   oxalate [mitochondria] + Pi [cytosol] -> oxalate [cytosol] + Pi [mitochondria]
   Genes: SLC25A10

1367. Mitochondrial Carrier (Mc) Tcdb:2.A.29.7.2 (reversible)
   citrate [cytosol] + oxalate [mitochondria] -> citrate [mitochondria] + oxalate [cytosol]
   Genes: SLC25A1

1368. Mitochondrial Carrier (Mc) Tcdb:2.A.29.7.2 (reversible)
   cis-aconitate [cytosol] + oxalate [mitochondria] -> cis-aconitate [mitochondria] + oxalate [cytosol]
   Genes: SLC25A1

1369. HMR_8076
   2 HCO3- [cytosol] + Na+ [cytosol] -> 2 HCO3- [extracellular] + Na+ [extracellular]
   Genes: SLC4A7

1370. HMR_8077
   3 HCO3- [cytosol] + Na+ [cytosol] -> 3 HCO3- [extracellular] + Na+ [extracellular]
   Genes: SLC4A7

1371. Resistance-Nodulation-Cell Division (Rnd) Tcdb:2.A.60.1.14
   HCO3- [cytosol] + S-glutathionyl-2-4-dinitrobenzene [cytosol] + Chenodeoxycholate [extracellular] -> HCO3- [extracellular] + S-glutathionyl-2-4-dinitrobenzene [extracellular] + Chenodeoxycholate [cytosol]
   Genes: SLCO1A2

1372. Formation of Sulfochenodeoxycholate (No1)
   PAPS [cytosol] + Chenodeoxycholate [cytosol] + 0.010381 prot_Q06520 [extracellular] -> H+ [cytosol] + PAP [cytosol] + sulfochenodeoxycholate [cytosol]
   Genes: SULT2A1

1373. Transport of Bile Acid, Sulfochenodeoxycholate, Active Transport
   ATP [cytosol] + H2O [cytosol] + sulfochenodeoxycholate [cytosol] -> ADP [cytosol] + H+ [cytosol] + Pi [cytosol] + sulfochenodeoxycholate [extracellular]
   Genes: ABCG2 or ABCC4

1374. Taurocholic acid 3-sulfate transport via bicarbonate countertransport
   HCO3- [cytosol] + Taurocholic acid 3-sulfate [extracellular] -> HCO3- [extracellular] + Taurocholic acid 3-sulfate [cytosol]
   Genes: SLCO1B3

1375. Taurocholic acid 3-sulfate ABC bile acid transporter
   ATP [cytosol] + H2O [cytosol] + Taurocholic acid 3-sulfate [cytosol] -> ADP [cytosol] + H+ [cytosol] + Pi [cytosol] + Taurocholic acid 3-sulfate [extracellular]
   Genes: ABCG2 or ABCC4

1376. Taurochenodeoxycholic acid 3-sulfate transport via bicarbonate countertransport
   HCO3- [cytosol] + Taurochenodeoxycholic acid 3-sulfate [extracellular] -> HCO3- [extracellular] + Taurochenodeoxycholic acid 3-sulfate [cytosol]
   Genes: SLCO1B3

1377. Taurochenodeoxycholic acid 3-sulfate ABC bile acid transporter
   ATP [cytosol] + H2O [cytosol] + Taurochenodeoxycholic acid 3-sulfate [cytosol] -> ADP [cytosol] + H+ [cytosol] + Pi [cytosol] + Taurochenodeoxycholic acid 3-sulfate [extracellular]
   Genes: ABCG2 or ABCC4

1378. Taurodeoxycholic acid 3-sulfate transport via bicarbonate countertransport
   HCO3- [cytosol] + Taurodeoxycholic acid 3-sulfate [extracellular] -> HCO3- [extracellular] + Taurodeoxycholic acid 3-sulfate [cytosol]
   Genes: SLCO1B3

1379. Taurodeoxycholic acid 3-sulfate ABC bile acid transporter
   ATP [cytosol] + H2O [cytosol] + Taurodeoxycholic acid 3-sulfate [cytosol] -> ADP [cytosol] + H+ [cytosol] + Pi [cytosol] + Taurodeoxycholic acid 3-sulfate [extracellular]
   Genes: ABCG2 or ABCC4

1380. Tauroursodeoxycholic acid 3-sulfate transport via bicarbonate countertransport
   HCO3- [cytosol] + Tauroursodeoxycholic acid 3-sulfate [extracellular] -> HCO3- [extracellular] + Tauroursodeoxycholic acid 3-sulfate [cytosol]
   Genes: SLCO1B3

1381. Tauroursodeoxycholic acid 3-sulfate ABC bile acid transporter
   ATP [cytosol] + H2O [cytosol] + Tauroursodeoxycholic acid 3-sulfate [cytosol] -> ADP [cytosol] + H+ [cytosol] + Pi [cytosol] + Tauroursodeoxycholic acid 3-sulfate [extracellular]
   Genes: ABCG2 or ABCC4

1382. Ursocholic acid transport via bicarbonate countertransport
   HCO3- [cytosol] + Ursocholic acid; 3alpha,7beta,12alpha-Trihydroxy-5beta-cholan-24-oic acid; 3alpha,7beta,12alpha-Trihydroxy-5beta-cholanic acid; 7beta-Hydroxyisocholic acid; 7-Epicholic acid [extracellular] -> HCO3- [extracellular] + Ursocholic acid; 3alpha,7beta,12alpha-Trihydroxy-5beta-cholan-24-oic acid; 3alpha,7beta,12alpha-Trihydroxy-5beta-cholanic acid; 7beta-Hydroxyisocholic acid; 7-Epicholic acid [cytosol]
   Genes: SLC51A

1383. Ursocholic acid ABC bile acid transporter
   ATP [cytosol] + H2O [cytosol] + Ursocholic acid; 3alpha,7beta,12alpha-Trihydroxy-5beta-cholan-24-oic acid; 3alpha,7beta,12alpha-Trihydroxy-5beta-cholanic acid; 7beta-Hydroxyisocholic acid; 7-Epicholic acid [cytosol] -> ADP [cytosol] + H+ [cytosol] + Pi [cytosol] + Ursocholic acid; 3alpha,7beta,12alpha-Trihydroxy-5beta-cholan-24-oic acid; 3alpha,7beta,12alpha-Trihydroxy-5beta-cholanic acid; 7beta-Hydroxyisocholic acid; 7-Epicholic acid [extracellular]
   Genes: ABCC4

1384. Ursodeoxycholic acid 3-sulfate transport via bicarbonate countertransport
   HCO3- [cytosol] + Ursodeoxycholic acid 3-sulfate [extracellular] -> HCO3- [extracellular] + Ursodeoxycholic acid 3-sulfate [cytosol]
   Genes: SLCO1B3

1385. Ursodeoxycholic acid 3-sulfate ABC bile acid transporter
   ATP [cytosol] + H2O [cytosol] + Ursodeoxycholic acid 3-sulfate [cytosol] -> ADP [cytosol] + H+ [cytosol] + Pi [cytosol] + Ursodeoxycholic acid 3-sulfate [extracellular]
   Genes: ABCG2 or ABCC4

1386. Ursodeoxycholic acid transport via bicarbonate countertransport
   HCO3- [cytosol] + ursodeoxycholate [extracellular] -> HCO3- [extracellular] + ursodeoxycholate [cytosol]
   Genes: SLC51A

1387. Transport of Bile Acid, Ursodeoxycholate, Active Transport
   ATP [cytosol] + H2O [cytosol] + ursodeoxycholate [cytosol] -> ADP [cytosol] + H+ [cytosol] + Pi [cytosol] + ursodeoxycholate [extracellular]
   Genes: ABCC4

1388. HMR_8935
   ATP [cytosol] + H2O [cytosol] + prostaglandin E2 [cytosol] -> ADP [cytosol] + Pi [cytosol] + prostaglandin E2 [extracellular]
   Genes: ABCC4

1389. HMR_6246
   prostaglandin E2 [extracellular] -> prostaglandin E2 [cytosol]
   Genes: SLCO3A1

1390. Prostaglandine E2 Transport (ATP-Dependent)
   ATP [cytosol] + H2O [cytosol] + prostaglandin E2 [cytosol] -> ADP [cytosol] + H+ [cytosol] + Pi [cytosol] + prostaglandin E2 [extracellular]
   Genes: ABCC4

1391. HMR_5444
   ATP [cytosol] + H2O [cytosol] + S-glutathionyl-2-4-dinitrobenzene [cytosol] -> ADP [cytosol] + Pi [cytosol] + S-glutathionyl-2-4-dinitrobenzene [extracellular]
   Genes: ABCC5

1392. ATP-Binding Cassette (ABC) Tcdb:3.A.1.208.15, EC 2.3.1.86
   ATP [cytosol] + H2O [cytosol] + S-glutathionyl-2-4-dinitrobenzene [cytosol] -> ADP [cytosol] + H+ [cytosol] + Pi [cytosol] + S-glutathionyl-2-4-dinitrobenzene [extracellular]
   Genes: ABCC5

1393. HMR_5445
   ATP [cytosol] + H2O [cytosol] + S-glutathionyl-ethacrynic acid [cytosol] -> ADP [cytosol] + Pi [cytosol] + S-glutathionyl-ethacrynic acid [extracellular]
   Genes: ABCC5

1394. ATP-Binding Cassette (ABC) Tcdb:3.A.1.208.15, EC 2.3.1.86
   ATP [cytosol] + H2O [cytosol] + S-glutathionyl-ethacrynic acid [cytosol] -> ADP [cytosol] + H+ [cytosol] + Pi [cytosol] + S-glutathionyl-ethacrynic acid [extracellular]
   Genes: ABCC5

1395. ATP-Binding Cassette (ABC) Tcdb:3.A.1.208.15, EC 2.3.1.86
   ATP [cytosol] + glutathionyl-leukotriene C4 [cytosol] + H2O [cytosol] -> ADP [cytosol] + glutathionyl-leukotriene C4 [extracellular] + H+ [cytosol] + Pi [cytosol]
   Genes: ABCC5

1396. HMR_6526
   2 chloride [extracellular] + Na+ [extracellular] + NH4+ [extracellular] -> 2 chloride [cytosol] + Na+ [cytosol] + NH4+ [cytosol]
   Genes: SLC12A2

1397. HMR_6527
   chloride [extracellular] + NH4+ [extracellular] -> chloride [cytosol] + NH4+ [cytosol]
   Genes: SLC12A7 or SLC12A4 or SLC12A6

1398. HMR_6533
   2 chloride [extracellular] + hydroxide [cytosol] -> 2 chloride [cytosol] + hydroxide [extracellular]
   Genes: SLC26A6

1399. HMR_7682
   5-formyl-THF [cytosol] + hydroxide [extracellular] -> 5-formyl-THF [extracellular] + hydroxide [cytosol]
   Genes: SLC19A1

1400. 5-Formyltetrahydrofolate Transport via Anion Exchange
   5-formyl-THF [extracellular] + H2O [cytosol] -> 5-formyl-THF [cytosol] + H2O [extracellular]
   Genes: SLC19A1

1401. 5-Formyltetrahydrofolate Transport via Anion Exchange (reversible)
   5-formyl-THF [cytosol] + H2O [extracellular] -> 5-formyl-THF [extracellular] + H2O [cytosol]
   Genes: SLC19A1

1402. (reversible)
   5-formyl-THF [extracellular] + hydroxide [cytosol] -> 5-formyl-THF [cytosol] + hydroxide [extracellular]
   Genes: SLC19A1

1403. HMR_7683
   5-methyl-THF [cytosol] + hydroxide [extracellular] -> 5-methyl-THF [extracellular] + hydroxide [cytosol]
   Genes: SLC19A1

1404. 5-Methyltetrahydrofolate Transport via Anion Exchange
   5-methyl-THF [extracellular] + H2O [cytosol] -> 5-methyl-THF [cytosol] + H2O [extracellular]
   Genes: SLC19A1

1405. 5-Methyltetrahydrofolate Transport via Anion Exchange (reversible)
   5-methyl-THF [cytosol] + H2O [extracellular] -> 5-methyl-THF [extracellular] + H2O [cytosol]
   Genes: SLC19A1

1406. (reversible)
   5-methyl-THF [extracellular] + hydroxide [cytosol] -> 5-methyl-THF [cytosol] + hydroxide [extracellular]
   Genes: SLC19A1

1407. HMR_7684
   folate [cytosol] + hydroxide [extracellular] -> folate [extracellular] + hydroxide [cytosol]
   Genes: SLC19A1

1408. Folate Transport via Anion Antiport, EC 3.1.3.11
   folate [extracellular] + H2O [cytosol] -> folate [cytosol] + H2O [extracellular]
   Genes: SLC19A1

1409. HMR_5006
   folate [cytosol] -> folate [mitochondria]

1410. Folate Transport by ABCa11
   ATP [cytosol] + folate [cytosol] + H2O [cytosol] -> ADP [cytosol] + folate [extracellular] + H+ [cytosol] + Pi [cytosol]
   Genes: ABCC1 or ABCC5 or ABCG2 or ABCC4

1411. Transport of Folate
   folate [extracellular] + H+ [extracellular] -> folate [cytosol] + H+ [cytosol]
   Genes: SLC46A1

1412. Folate Transport via Anion Antiport (reversible), EC 3.1.3.11
   folate [cytosol] + H2O [extracellular] -> folate [extracellular] + H2O [cytosol]
   Genes: SLC19A1

1413. (reversible)
   folate [extracellular] + hydroxide [cytosol] -> folate [cytosol] + hydroxide [extracellular]
   Genes: SLC19A1

1414. HMR_7685
   hydroxide [extracellular] + THF [cytosol] -> hydroxide [cytosol] + THF [extracellular]
   Genes: SLC19A1

1415. HMR_7686
   hydroxide [cytosol] + thiamin-P [extracellular] -> hydroxide [extracellular] + thiamin-P [cytosol]
   Genes: SLC19A1

1416. HMR_7687
   3 hydroxide [extracellular] + thiamin-PPP [cytosol] -> 3 hydroxide [cytosol] + thiamin-PPP [extracellular]
   Genes: SLC19A1

1417. Hydroxyprogesterone Transport, Antiport
   20alpha-hydroxy-4-pregnen-3-one [extracellular] + hydroxide [cytosol] -> 20alpha-hydroxy-4-pregnen-3-one [cytosol] + hydroxide [extracellular]
   Genes: SLC19A1

1418. Hydroxyprogesterone Transport, Antiport (reversible)
   20alpha-hydroxy-4-pregnen-3-one [cytosol] + hydroxide [extracellular] -> 20alpha-hydroxy-4-pregnen-3-one [extracellular] + hydroxide [cytosol]
   Genes: SLC19A1

1419. Transport by Rfc into Extracellular Space
   hydroxide [cytosol] + 5,10-methylene-THF [extracellular] -> 5,10-methylene-THF [cytosol] + hydroxide [extracellular]
   Genes: SLC19A1

Subsystem: Transport reactions